Starch and sucrose metabolism in Corynebacterium marinum DSM 44953
Subsystem of KBase model GCF_000835165.1, a genome-scale metabolic model of Corynebacterium marinum DSM 44953. It holds 6 reactions and 5 genes.
The model file names no subsystems; reactions are grouped by the subsystem or pathway that their identifiers have in BiGG, VMH, KEGG or MetaCyc, so a group may be only a fragment of its pathway.

1. Maltose alpha-D-glucosylmutase, EC 5.4.99.16
   Maltose ⇌ TRHL  (cytosol)
   Genes: B840_RS09110

2. ATP:alpha-D-glucose-1-phosphate adenylyltransferase, EC 2.7.7.27
   ATP + Glucose-1-phosphate ⇌ PPi + ADPglucose  (cytosol)
   Genes: B840_RS11115 and B840_RS04530

3. Trehalose-6-phosphate phosphohydrolase, EC 3.1.3.12
   H2O + Trehalose 6-phosphate → Phosphate + TRHL  (cytosol)
   Genes: B840_RS12640

4. Amylomaltase (maltotriose), EC 2.4.1.25, 2.4.1.8, 3.2.1.20
   Maltose + Amylotriose ⇌ D-Glucose + Maltotetraose  (cytosol)
   Genes: B840_RS09055

5. Amylomaltase (maltotetraose), EC 2.4.1.25, 2.4.1.8, 3.2.1.20
   Maltose + Maltotetraose ⇌ D-Glucose + Maltopentaose  (cytosol)
   Genes: B840_RS09055

6. Amylomaltase (maltopentaose), EC 2.4.1.25, 2.4.1.8, 3.2.1.20
   Maltose + Maltopentaose ⇌ D-Glucose + Maltohexaose  (cytosol)
   Genes: B840_RS09055

Genes: B840_RS09055, B840_RS09110, B840_RS11115, B840_RS04530, B840_RS12640